Pseudomonas_E_yamanorum_MAG_01__testmultiplegenomes_RAST_fbamodel_SEED_model (TheMEMOLab/SalmonMicrobialGenomeAtlas_SMGA): Pyruvate metabolism
Organism: an organism or community that the file does not name
8 reactions and 12 genes.
The model file names no subsystems; reactions are grouped by the subsystem or pathway that their identifiers have in BiGG, VMH, KEGG or MetaCyc, so a group may be only a fragment of its pathway.

1. (S)-Malate:(acceptor) oxidoreductase (rxn00935_c0), EC 1.1.5.4
   FAD + H+ + L-Malate <-> Oxaloacetate + FADH2  (cytosol_0)
   Genes: Pseudomonas_E_yamanorum_MAG_01__testmultiplegenomes.RAST.CDS.2836 or Pseudomonas_E_yamanorum_MAG_01__testmultiplegenomes.RAST.CDS.1497

2. phosphate oxaloacetate carboxy lyase adding phosphatephosphoenolpyruvate forming (rxn00251_c0), EC 4.1.1.31
   Phosphate + Oxaloacetate + H+ <-> H2O + CO2 + Phosphoenolpyruvate  (cytosol_0)
   Genes: Pseudomonas_E_yamanorum_MAG_01__testmultiplegenomes.RAST.CDS.692

3. (S)-Malate:NADP+ oxidoreductase(oxaloacetate-decarboxylating) (rxn00161_c0), EC 1.1.1.40
   NADP + L-Malate -> NADPH + CO2 + Pyruvate  (cytosol_0)
   Genes: Pseudomonas_E_yamanorum_MAG_01__testmultiplegenomes.RAST.CDS.2780

4. Acetyl-CoA:formate C-acetyltransferase (rxn00157_c0), EC 2.3.1.54
   CoA + Pyruvate -> Acetyl-CoA + Formate  (cytosol_0)
   Genes: unknown gene

5. S Lactoylglutathione hydrolase (rxn01274_c0), EC 3.1.2.6
   H2O + (R)-S-Lactoylglutathione -> GSH + H+ + D-Lactate  (cytosol_0)
   Genes: Pseudomonas_E_yamanorum_MAG_01__testmultiplegenomes.RAST.CDS.1367

6. S Lactoylglutathione methylglyoxal lyase isomerizing (rxn01834_c0), EC 4.4.1.5
   (R)-S-Lactoylglutathione <-> GSH + 2-Oxopropanal  (cytosol_0)
   Genes: Pseudomonas_E_yamanorum_MAG_01__testmultiplegenomes.RAST.CDS.3267 or Pseudomonas_E_yamanorum_MAG_01__testmultiplegenomes.RAST.CDS.2562

7. Lactaldehyde NAD plus oxidoreductase (rxn01831_c0), EC 1.1.1.21, 1.1.1.78, 1.1.1.79
   NAD + D-Lactaldehyde <-> NADH + H+ + 2-Oxopropanal  (cytosol_0)
   Genes: Pseudomonas_E_yamanorum_MAG_01__testmultiplegenomes.RAST.CDS.2999 or Pseudomonas_E_yamanorum_MAG_01__testmultiplegenomes.RAST.CDS.2999

8. (S)-lactaldehyde:NAD+ oxidoreductase (rxn01053_c0), EC 1.2.1.-, 1.2.1.21, 1.2.1.22
   H2O + NAD + L-Lactaldehyde <-> NADH + 2 H+ + L-Lactate  (cytosol_0)
   Genes: (Pseudomonas_E_yamanorum_MAG_01__testmultiplegenomes.RAST.CDS.2582 or Pseudomonas_E_yamanorum_MAG_01__testmultiplegenomes.RAST.CDS.2644 or Pseudomonas_E_yamanorum_MAG_01__testmultiplegenomes.RAST.CDS.2645) or Pseudomonas_E_yamanorum_MAG_01__testmultiplegenomes.RAST.CDS.1789